Cardiolipin Biosynthesis CL(i-12:0/i-18:0/i-24:0/a-25:0)[rac] (PW551152)

Organism: Mus musculus
Category: Metabolic
Propagated by homology from PW481355

Summary:
Cardiolipin (CL) is an important component of the inner mitochondrial membrane where it constitutes about 20% of the total lipid composition. It is essential for the optimal function of numerous enzymes that are involved in mitochondrial energy metabolism (Wikipedia). Cardiolipin biosynthesis occurs mainly in the mitochondria, but there also exists an alternative synthesis route for CDP-diacylglycerol that takes place in the endoplasmic reticulum. This second route may supplement this pathway. All membrane-localized enzymes are coloured dark green in the image. First, dihydroxyacetone phosphate (or glycerone phosphate) from glycolysis is used by the cytosolic enzyme glycerol-3-phosphate dehydrogenase [NAD(+)] to synthesize sn-glycerol 3-phosphate. Second, the mitochondrial outer membrane enzyme glycerol-3-phosphate acyltransferase esterifies an acyl-group to the sn-1 position of sn-glycerol 3-phosphate to form 1-acyl-sn-glycerol 3-phosphate (lysophosphatidic acid or LPA). Third, the enzyme 1-acyl-sn-glycerol-3-phosphate acyltransferase converts LPA into phosphatidic acid (PA or 1,2-diacyl-sn-glycerol 3-phosphate) by esterifying an acyl-group to the sn-2 position of the glycerol backbone. PA is then transferred to the inner mitochondrial membrane to continue cardiolipin synthesis. Fourth, magnesium-dependent phosphatidate cytidylyltransferase catalyzes the conversion of PA into CDP-diacylglycerol. Fifth, CDP-diacylglycerol--glycerol-3-phosphate 3-phosphatidyltransferase synthesizes phosphatidylglycerophosphate (PGP). Sixth, phosphatidylglycerophosphatase and protein-tyrosine phosphatase dephosphorylates PGP to form phosphatidylglycerol (PG). Last, cardiolipin synthase catalyzes the synthesis of cardiolipin by transferring a phosphatidyl group from a second CDP-diacylglycerol to PG. It requires a divalent metal cation cofactor.

Reactions among these elements:
1. Dihydroxyacetone phosphate + NADH => Glycerol 3-phosphate + NAD; enzyme: Glycerol-3-phosphate dehydrogenase [NAD(+)], cytoplasmic (Gpd1)
2. Isododecanoyl-CoA + Glycerol 3-phosphate => Coenzyme A + LysoPA(i-12:0/0:0); enzyme: Glycerol-3-phosphate acyltransferase
3. LysoPA(i-12:0/0:0) + Isooctadecanoyl-CoA => PA(i-12:0/i-18:0) + Coenzyme A; enzyme: 1-Acyl-sn-glycerol-3-phosphate acyltransferase epsilon
4. Cytidine triphosphate + PA(i-12:0/i-18:0) => Pyrophosphate + CDP-DG(i-12:0/i-18:0); enzyme: Phosphatidate cytidylyltransferase 2
5. CDP-DG(i-12:0/i-18:0) + Glycerol 3-phosphate => PGP(i-12:0/i-18:0) + Cytidine monophosphate; enzyme: CDP-diacylglycerol--glycerol-3-phosphate 3-phosphatidyltransferase, mitochondrial

Proteins:
Glycerol-3-phosphate dehydrogenase [NAD(+)], cytoplasmic (Gpd1, P13707); Glycerol-3-phosphate dehydrogenase [NAD(+)], cytoplasmic (Gpd1, Q5DTS5); 1-Acyl-sn-glycerol-3-phosphate acyltransferase epsilon (Agpat5, Q9D1E8); 1-acyl-sn-glycerol-3-phosphate acyltransferase epsilon (Agpat5, Q8CGN6); Phosphatidate cytidylyltransferase 2 (Cds2, Q99L43); Phosphatidate cytidylyltransferase 2 (Cds2, Q6NSU1); CDP-diacylglycerol--glycerol-3-phosphate 3-phosphatidyltransferase, mitochondrial (Pgs1, Q8BHF7); CDP-diacylglycerol--glycerol-3-phosphate 3-phosphatidyltransferase, mitochondrial (Pgs1, Q8R4R7); Phosphatidylglycerophosphatase and protein-tyrosine phosphatase 1 (Ptpmt1, Q66GT5); Phosphatidylglycerophosphatase and protein-tyrosine phosphatase 1 (Ptpmt1, Q9D622); Glycerol-3-phosphate acyltransferase; Cardiolipin synthase

Genes in the diagram:
Gpam, Crls1

Metabolites:
CDP-DG(i-12:0/i-18:0); CDP-DG(i-24:0/a-25:0); Coenzyme A; Cytidine monophosphate; Cytidine triphosphate; Dihydroxyacetone phosphate; Glycerol 3-phosphate; Hydrogen Ion; Isododecanoyl-CoA; Isooctadecanoyl-CoA; LysoPA(i-12:0/0:0); NAD; NADH; PA(i-12:0/i-18:0); PG(16:0/16:0); PGP(i-12:0/i-18:0); Phosphate; Pyrophosphate; Water